# Biosynthesis of nucleotide sugars - Robbsia andropogonis
KEGG pathway rand01250
Organism: Robbsia andropogonis (Prokaryotes > Bacteria > Betaproteobacteria > Robbsia)
Derived from the reference map by orthology, which does not show that the pathway is active here.
Only part of this genome's gene assignments is listed here.
Class: Pathway map

ADP-LDmanHep biosynthesis, sedoheptulose-7P => ADP-LDmanHep (module M00064, complete in this genome)
Step 1: Sedoheptulose 7-phosphate <=> D-glycero-beta-D-manno-Heptose 7-phosphate (R05645, EC 5.3.1.28). Catalysed by D-sedoheptulose 7-phosphate isomerase: ACQUFY_01330.
Step 2: D-glycero-beta-D-manno-Heptose 7-phosphate => D-glycero-beta-D-manno-Heptose 1,7-bisphosphate. Reaction R05646.
Step 3: D-glycero-beta-D-manno-Heptose 1,7-bisphosphate => D-glycero-beta-D-manno-Heptose 1-phosphate. D-glycero-beta-D-manno-Heptose 1,7-bisphosphate + H2O <=> D-glycero-beta-D-manno-Heptose 1-phosphate + Orthophosphate (R05647, EC 3.1.3.82). Catalysed by D-glycero-D-manno-heptose 1,7-bisphosphate phosphatase: gmhB (ACQUFY_14795).
Step 4: D-glycero-beta-D-manno-Heptose 1-phosphate => ADP-D-glycero-beta-D-manno-heptose. ATP + D-glycero-beta-D-manno-Heptose 1-phosphate <=> Diphosphate + ADP-D-glycero-beta-D-manno-heptose (R05644, EC 2.7.7.70). Catalysed by D-glycero-beta-D-manno-heptose 1-phosphate adenylyltransferase: rfaE2 (ACQUFY_16585).
Step 5: ADP-D-glycero-beta-D-manno-heptose <=> ADP-L-glycero-beta-D-manno-heptose (R05176, EC 5.1.3.20). Catalysed by ADP-L-glycero-D-manno-heptose 6-epimerase: rfaD (ACQUFY_13130).

UDP-MurNAc biosynthesis, Fru-6P => UDP-MurNAc (module M00995, complete in this genome)
Step 1: D-Fructose 6-phosphate => D-Glucosamine 6-phosphate. L-Glutamine + D-Fructose 6-phosphate <=> L-Glutamate + D-Glucosamine 6-phosphate (R00768, EC 2.6.1.16). Catalysed by glutamine---fructose-6-phosphate transaminase (isomerizing): glmS (ACQUFY_01795).
Step 2: D-Glucosamine 6-phosphate => alpha-D-Glucosamine 1-phosphate. Reaction R02060.
Step 3: alpha-D-Glucosamine 1-phosphate => N-Acetyl-alpha-D-glucosamine 1-phosphate. Acetyl-CoA + alpha-D-Glucosamine 1-phosphate <=> CoA + N-Acetyl-alpha-D-glucosamine 1-phosphate (R05332, EC 2.3.1.157). Catalysed by bifunctional UDP-N-acetylglucosamine pyrophosphorylase / glucosamine-1-phosphate N-acetyltransferase: glmU (ACQUFY_01800).
Step 4: N-Acetyl-alpha-D-glucosamine 1-phosphate => UDP-N-acetyl-alpha-D-glucosamine. UTP + N-Acetyl-alpha-D-glucosamine 1-phosphate <=> Diphosphate + UDP-N-acetyl-alpha-D-glucosamine (R00416, EC 2.7.7.23). Catalysed by bifunctional UDP-N-acetylglucosamine pyrophosphorylase / glucosamine-1-phosphate N-acetyltransferase: glmU.
Step 5: UDP-N-acetyl-alpha-D-glucosamine => UDP-N-acetyl-3-(1-carboxyvinyl)-D-glucosamine. Phosphoenolpyruvate + UDP-N-acetyl-alpha-D-glucosamine <=> UDP-N-acetyl-3-(1-carboxyvinyl)-D-glucosamine + Orthophosphate (R00660, EC 2.5.1.7). Catalysed by UDP-N-acetylglucosamine 1-carboxyvinyltransferase: murA (ACQUFY_03100).
Step 6: UDP-N-acetyl-3-(1-carboxyvinyl)-D-glucosamine => UDP-N-acetylmuramate. Reaction R03191 or R03192.

CMP-KDO biosynthesis, ribulose-5P => CMP-KDO (module M00063, complete in this genome)
Step 1: D-Ribulose 5-phosphate => D-Arabinose 5-phosphate. Reaction R01530.
Step 2: D-Arabinose 5-phosphate => 3-Deoxy-D-manno-octulosonate 8-phosphate. 3-Deoxy-D-manno-octulosonate 8-phosphate + Orthophosphate <=> Phosphoenolpyruvate + D-Arabinose 5-phosphate + H2O (R03254, EC 2.5.1.55). Catalysed by 2-dehydro-3-deoxyphosphooctonate aldolase (KDO 8-P synthase): kdsA (ACQUFY_08775).
Step 3: 3-Deoxy-D-manno-octulosonate 8-phosphate => 3-Deoxy-D-manno-octulosonate. Reaction R03350.
Step 4: 3-Deoxy-D-manno-octulosonate => CMP-3-deoxy-D-manno-octulosonate. CTP + 3-Deoxy-D-manno-octulosonate <=> Diphosphate + CMP-3-deoxy-D-manno-octulosonate (R03351, EC 2.7.7.38). Catalysed by 3-deoxy-manno-octulosonate cytidylyltransferase (CMP-KDO synthetase): kdsB (ACQUFY_13835).

dTDP-L-Rha biosynthesis, Glc-1P => dTDP-L-Rha (module M00793, complete in this genome)
Step 1: D-Glucose 1-phosphate => dTDP-glucose. Reaction R02328.
Step 2: dTDP-glucose => dTDP-4-oxo-6-deoxy-D-glucose. dTDP-glucose <=> dTDP-4-oxo-6-deoxy-D-glucose + H2O (R06513, EC 4.2.1.46). Catalysed by dTDP-glucose 4,6-dehydratase: rfbB (ACQUFY_01235).
Step 3: dTDP-4-oxo-6-deoxy-D-glucose => dTDP-4-dehydro-beta-L-rhamnose. Reaction R06514.
Step 4: dTDP-4-dehydro-beta-L-rhamnose => dTDP-L-rhamnose. dTDP-L-rhamnose + NADP+ <=> dTDP-4-dehydro-beta-L-rhamnose + NADPH + H+ (R02777, EC 1.1.1.133). Catalysed by dTDP-4-dehydrorhamnose reductase: rfbD (ACQUFY_05165).

GDP-DDmanHep biosynthesis, sedoheptulose-7P => GDP-DDmanHep (module M01028, partly present)
Step 1: Sedoheptulose 7-phosphate <=> D-glycero-alpha-D-manno-Heptose 7-phosphate (R09769, EC 5.3.1.28). Catalysed by D-sedoheptulose 7-phosphate isomerase: ACQUFY_01330.
Step 2: D-glycero-alpha-D-manno-Heptose 7-phosphate => D-glycero-alpha-D-manno-Heptose 1,7-bisphosphate. Reaction R09770.
Step 3: D-glycero-alpha-D-manno-Heptose 1,7-bisphosphate => D-glycero-alpha-D-manno-Heptose 1-phosphate. D-glycero-alpha-D-manno-Heptose 1,7-bisphosphate + H2O <=> D-glycero-alpha-D-manno-Heptose 1-phosphate + Orthophosphate (R09771, EC 3.1.3.83). Catalysed by D-glycero-D-manno-heptose 1,7-bisphosphate phosphatase: gmhB.
Step 4: D-glycero-alpha-D-manno-Heptose 1-phosphate => GDP-D-glycero-alpha-D-manno-heptose. Reaction R09772.

Further reactions
GDP-mannose => GDP-4-dehydro-6-deoxy-D-mannose. GDP-mannose <=> GDP-4-dehydro-6-deoxy-D-mannose + H2O (R00888, EC 4.2.1.47). Catalysed by GDPmannose 4,6-dehydratase: gmd (ACQUFY_05130).
N-Acetylmuramic acid 6-phosphate => N-Acetylmuramate. N-Acetylmuramic acid 6-phosphate + H2O <=> N-Acetylmuramate + Orthophosphate (R11785, EC 3.1.3.105). Catalysed by N-acetyl-D-muramate 6-phosphate phosphatase: ACQUFY_13205.
D-Glucose 1-phosphate => UDP-glucose. UTP + D-Glucose 1-phosphate <=> Diphosphate + UDP-glucose (R00289, EC 2.7.7.9). Catalysed by UTP--glucose-1-phosphate uridylyltransferase: galU (ACQUFY_12240).
UDP-N-acetyl-alpha-D-glucosamine <=> UDP-N-acetyl-D-mannosamine (R00420, EC 5.1.3.14). Catalysed by UDP-N-acetylglucosamine 2-epimerase (non-hydrolysing): wecB (ACQUFY_05090).
UDP-glucose <=> UDP-alpha-D-galactose (R00291, EC 5.1.3.2). Catalysed by UDP-glucose 4-epimerase: galE (ACQUFY_05205).
alpha-D-Glucose 6-phosphate <=> D-Fructose 6-phosphate (R13199, EC 5.3.1.9). Catalysed by glucose-6-phosphate isomerase: pgi (ACQUFY_10265).

Modules complete in this genome
CMP-KDO biosynthesis, ribulose-5P => CMP-KDO (M00063)
ADP-LDmanHep biosynthesis, sedoheptulose-7P => ADP-LDmanHep (M00064)
UDP-Glc biosynthesis, Glc => UDP-Glc (M00549)
dTDP-L-Rha biosynthesis, Glc-1P => dTDP-L-Rha (M00793)
UDP-GlcNAc biosynthesis, prokaryotes, Fru-6P => UDP-GlcNAc (M00909)
UDP-MurNAc biosynthesis, Fru-6P => UDP-MurNAc (M00995)
UDP-MurNAc biosynthesis, anhMurNAc => UDP-MurNAc (M00996)
GDP-6-deoxy-Tal biosynthesis, GDP-Man => GDP-6-deoxy-Tal (M01019)
